One subsystem of Bt (Clem-Jos/pairwise_tool_comp), a genome-scale metabolic model of Bacteroides thetaiotaomicron VPI-5482: 23 reactions and 10 genes.

reaction | equation | compartment | EC | gene rule | PMID
acetolactate synthase | proton + 2 pyruvate → CO2 + (S)-2-Acetolactate | cytoplasm | 4.1.3.18 | COBRAProtein40 [BT_2076] and COBRAProtein41 [BT_2077] | -
ketol-acid reductoisomerase (2,3-dihydroxy-3-methylbutanoate) | Nicotinamide adenine dinucleotide phosphate + (R)-2,3-Dihydroxy-3-methylbutanoate ⇌ proton + Nicotinamide adenine dinucleotide phosphate - reduced + (S)-2-Acetolactate | cytoplasm | 1.1.1.86 | COBRAProtein377 [BT_2074] | -
citramalate synthase | H2O + pyruvate + Acetyl-CoA ⇌ proton + Coenzyme A + (R)-2-Methylmalate | cytoplasm | 2.3.1.182 | COBRAProtein284 [BT_1858] | -
(R)-2-methylmalate dehydratase | (R)-2-Methylmalate ⇌ H2O + 2-Methylmaleate | cytoplasm | 4.2.1.35 | COBRAProtein11 [BT_1859] and COBRAProtein12 [BT_1860] | -
3-isopropylmalate/(R)-2-methylmalate dehydratase | H2O + 2-Methylmaleate ⇌ D-erythro-3-Methylmalate | cytoplasm | 4.2.1.35 | COBRAProtein11 [BT_1859] and COBRAProtein12 [BT_1860] | -
(2R,3S)-3-methylmalate:NAD+ oxidoreductase | D-erythro-3-Methylmalate + Nicotinamide adenine dinucleotide → CO2 + Nicotinamide adenine dinucleotide - reduced + 2-Oxobutanoate | cytoplasm | 1.1.1.85 | COBRAProtein651 [BT_1857] | -
2-aceto-2-hydroxybutanoate synthase | proton + pyruvate + 2-Oxobutanoate → CO2 + (S)-2-Aceto-2-hydroxybutanoate | cytoplasm | 2.2.1.6 | COBRAProtein40 [BT_2076] and COBRAProtein41 [BT_2077] | -
ketol-acid reductoisomerase (2-Acetolactate) | proton + Nicotinamide adenine dinucleotide phosphate - reduced + (S)-2-Aceto-2-hydroxybutanoate ⇌ Nicotinamide adenine dinucleotide phosphate + (R)-2,3-Dihydroxy-3-methylpentanoate | cytoplasm | 1.1.1.86 | COBRAProtein377 [BT_2074] | -
Dihydroxy-acid dehydratase (2,3-dihydroxy-3-methylpentanoate) | (R)-2,3-Dihydroxy-3-methylpentanoate → H2O + (S)-3-Methyl-2-oxopentanoate | cytoplasm | 4.2.1.9 | COBRAProtein354 [BT_2078] | -
isoleucine transaminase | 2-Oxoglutarate + L-Isoleucine ⇌ L-Glutamate + (S)-3-Methyl-2-oxopentanoate | cytoplasm | 2.6.1.42 | COBRAProtein644 [BT_3892] | -
2-oxoisovalerate dehydrogenase (acylating; 3-methyl-2-oxopentanoate) | Coenzyme A + Nicotinamide adenine dinucleotide + (S)-3-Methyl-2-oxopentanoate → 2-Methylbutanoyl-CoA + CO2 + Nicotinamide adenine dinucleotide - reduced | cytoplasm | 1.2.1.25 | - | -
leucine transaminase | 2-Oxoglutarate + L-Leucine ⇌ L-Glutamate + 4-Methyl-2-oxopentanoate | cytoplasm | 2.6.1.6 | COBRAProtein644 [BT_3892] | -
2-oxoisovalerate dehydrogenase (acylating; 4-methyl-2-oxopentaoate) | Coenzyme A + Nicotinamide adenine dinucleotide + 4-Methyl-2-oxopentanoate ⇌ CO2 + Nicotinamide adenine dinucleotide - reduced + Isovaleryl-CoA | cytoplasm | 1.2.1.25 | - | -
valine transaminase | 2-Oxoglutarate + L-Valine ⇌ L-Glutamate + 3-Methyl-2-oxobutanoate | cytoplasm | 2.6.1.42 | COBRAProtein644 [BT_3892] | -
2-isopropylmalate synthase | H2O + Acetyl-CoA + 3-Methyl-2-oxobutanoate → proton + Coenzyme A + 3-Carboxy-3-hydroxy-4-methylpentanoate | cytoplasm | 4.1.3.12 | COBRAProtein652 [BT_1861] | -
2-isopropylmalate hydratase | H2O + 2-Isopropylmaleate ⇌ 3-Carboxy-3-hydroxy-4-methylpentanoate | cytoplasm | 4.2.1.33 | COBRAProtein11 [BT_1859] and COBRAProtein12 [BT_1860] | -
2-oxoisovalerate dehydrogenase (acylating; 3-methyl-2-oxobutanoate) | Coenzyme A + Nicotinamide adenine dinucleotide + 3-Methyl-2-oxobutanoate → CO2 + Nicotinamide adenine dinucleotide - reduced + Isobutyryl-CoA | cytoplasm | 1.2.1.25 | - | -
dihydroxy-acid dehydratase (2,3-dihydroxy-3-methylbutanoate) | (R)-2,3-Dihydroxy-3-methylbutanoate → H2O + 3-Methyl-2-oxobutanoate | cytoplasm | 4.2.1.9 | COBRAProtein354 [BT_2078] | -
3-isopropylmalate dehydrogenase (EC 1.1.1.85) | Nicotinamide adenine dinucleotide + 3-Carboxy-2-hydroxy-4-methylpentanoate ⇌ proton + Nicotinamide adenine dinucleotide - reduced + 3-Carboxy-4-methyl-2-oxopentanoate | cytoplasm | 1.1.1.85 | COBRAProtein651 [BT_1857] | -
2-Oxo-4-methyl-3-carboxypentanoate decarboxylation | proton + 3-Carboxy-4-methyl-2-oxopentanoate → CO2 + 4-Methyl-2-oxopentanoate | cytoplasm | 1.1.1.85 | - | -
3-isopropylmalate dehydratase | 3-Carboxy-2-hydroxy-4-methylpentanoate ⇌ H2O + 2-Isopropylmaleate | cytoplasm | 4.2.1.33 | COBRAProtein11 [BT_1859] and COBRAProtein12 [BT_1860] | -
Leucine oxidation by gut bacteria | 2 H2O + 3 L-Leucine → CO2 + 3 Ammonium + 2 Isocaproate + Isovalerate, 3-Methylbutanoate | cytoplasm | - | - | -
Valine oxidation by gut bacteria | 4 H2O + 5 L-Valine → proton + CO2 + 5 Ammonium + 6 Isobutyrate, 2-Methylpropanoate | cytoplasm | - | - | -

Genes: COBRAProtein11, COBRAProtein12, COBRAProtein40, COBRAProtein41, COBRAProtein284, COBRAProtein354, COBRAProtein644, COBRAProtein651, COBRAProtein652, COBRAProtein377

Subsystem: Valine, Leucine, and Isoleucine Metabolism